Transport reactions in Homo sapiens (part 4 of 22)
Subsystem of blankName (saracardoso/Metabolic_Models), a genome-scale metabolic model of Homo sapiens. It holds 4034 reactions and 586 genes.

- chloride [extracellular] + NH4+ [extracellular] => chloride [cytosol] + NH4+ [cytosol]. MAR06527, encoded by SLC12A7 or SLC12A4 or SLC12A6. Closed in the default model.
- chloride [extracellular] + 2 formate [cytosol] => chloride [cytosol] + 2 formate [extracellular]. MAR06529, encoded by SLC26A4. Closed in the default model.
- formate [extracellular] + L-lactate [cytosol] => formate [cytosol] + L-lactate [extracellular]. MAR06038, encoded by SLC16A8 or SLC16A6 or SLC16A7 or SLC16A3 or SLC16A1 or SLC16A4 or SLC16A5. PMID 12739169. MetaNetX MNXR106019. Closed in the default model.
- formate [cytosol] + retinoate [extracellular] => formate [extracellular] + retinoate [cytosol]. MAR06040, encoded by SLC16A8 or SLC16A6 or SLC16A7 or SLC16A3 or SLC16A1 or SLC16A4 or SLC16A5. PMID 12739169. MetaNetX MNXR106021. Closed in the default model.
- (R)-3-hydroxybutanoate [cytosol] + formate [extracellular] => (R)-3-hydroxybutanoate [extracellular] + formate [cytosol]. MAR06041, encoded by SLC16A8 or SLC16A6 or SLC16A7 or SLC16A3 or SLC16A1 or SLC16A4 or SLC16A5. PMID 12739169. MetaNetX MNXR106022. Closed in the default model.
- 2 chloride [extracellular] + formate [cytosol] => 2 chloride [cytosol] + formate [extracellular]. MAR08670, encoded by SLC26A6. MetaNetX MNXR96763.
- formate [cytosol] <=> formate [mitochondria]. MAR04944, encoded by SLC19A1. PMID 11300510, 16171773, 18288723, 3768436, 911815. Rhea 29682, 29679; MetaNetX MNXR99620.
- formate [cytosol] <=> formate [nucleus]. MAR08871, no gene assigned. Rhea 29682, 29679; MetaNetX MNXR99625.
- formate [cytosol] <=> formate [endoplasmic reticulum]. MAR04942, encoded by SLC19A1. PMID 11300510, 16171773, 18288723, 3768436, 911815. Rhea 29682, 29679; MetaNetX MNXR99620.
- L-lactate [cytosol] + retinoate [extracellular] <=> L-lactate [extracellular] + retinoate [cytosol]. MAR06049, encoded by SLC16A8 or SLC16A6 or SLC16A7 or SLC16A3 or SLC16A1 or SLC16A4 or SLC16A5. PMID 12739169. MetaNetX MNXR106030.
- H+ [extracellular] + L-lactate [extracellular] => H+ [cytosol] + L-lactate [cytosol]. MAR05998, encoded by SLC16A8 or SLC16A6 or SLC16A7 or SLC16A3 or SLC16A1 or SLC16A4 or SLC16A5. PMID 12739169, 18305372. Closed in the default model.
- L-lactate [cytosol] + pyruvate [extracellular] => L-lactate [extracellular] + pyruvate [cytosol]. MAR06018, encoded by SLC16A8 or SLC16A6 or SLC16A7 or SLC16A3 or SLC16A1 or SLC16A4 or SLC16A5. PMID 12739169. MetaNetX MNXR105999. Closed in the default model.
- 2-hydroxybutyrate [cytosol] + L-lactate [extracellular] => 2-hydroxybutyrate [extracellular] + L-lactate [cytosol]. MAR06011, encoded by SLC16A8 or SLC16A6 or SLC16A7 or SLC16A3 or SLC16A1 or SLC16A4 or SLC16A5. PMID 12739169. MetaNetX MNXR105992. Closed in the default model.
- L-lactate [cytosol] + propanoate [extracellular] => L-lactate [extracellular] + propanoate [cytosol]. MAR06042, encoded by SLC16A8 or SLC16A6 or SLC16A7 or SLC16A3 or SLC16A1 or SLC16A4 or SLC16A5. PMID 12739169. MetaNetX MNXR106023. Closed in the default model.
- (R)-3-hydroxybutanoate [cytosol] + L-lactate [extracellular] => (R)-3-hydroxybutanoate [extracellular] + L-lactate [cytosol]. MAR06050, encoded by SLC16A8 or SLC16A6 or SLC16A7 or SLC16A3 or SLC16A1 or SLC16A4 or SLC16A5. PMID 12739169. MetaNetX MNXR106031. Closed in the default model.
- butyrate [extracellular] + L-lactate [cytosol] => butyrate [cytosol] + L-lactate [extracellular]. MAR06048, encoded by SLC16A8 or SLC16A6 or SLC16A7 or SLC16A3 or SLC16A1 or SLC16A4 or SLC16A5. PMID 12739169. MetaNetX MNXR106029. Closed in the default model.
- butyrate [cytosol] + retinoate [extracellular] => butyrate [extracellular] + retinoate [cytosol]. MAR06051, encoded by SLC16A8 or SLC16A6 or SLC16A7 or SLC16A3 or SLC16A1 or SLC16A4 or SLC16A5. PMID 12739169. MetaNetX MNXR106032. Closed in the default model.
- acetoacetate [cytosol] + butyrate [extracellular] => acetoacetate [extracellular] + butyrate [cytosol]. MAR06046, encoded by SLC16A8 or SLC16A6 or SLC16A7 or SLC16A3 or SLC16A1 or SLC16A4 or SLC16A5. PMID 12739169. MetaNetX MNXR106027. Closed in the default model.
- butyrate [cytosol] + H+ [cytosol] <=> H+ [mitochondria] + butyrate [mitochondria]. Butyrate Mitochondrial Transport via Proton Symport, Reversible, encoded by SLC16A1. MetaNetX MNXR96353.
- butyrate [extracellular] + H+ [extracellular] <=> butyrate [cytosol] + H+ [cytosol]. Butyrate Transport via Proton Symport, Reversible, encoded by SLC16A1. PMID 10510291, 11827462, 12739169, 7835905, 8476015, 9508842, 9649795, 9824713. MetaNetX MNXR96353.
- (R)-3-hydroxybutanoate [cytosol] + butyrate [extracellular] => (R)-3-hydroxybutanoate [extracellular] + butyrate [cytosol]. MAR06052, encoded by SLC16A8 or SLC16A6 or SLC16A7 or SLC16A3 or SLC16A1 or SLC16A4 or SLC16A5. PMID 12739169. MetaNetX MNXR106033. Closed in the default model.
- butyrate [extracellular] + Na+ [extracellular] => butyrate [cytosol] + Na+ [cytosol]. Butyrate Transport by Smct1, encoded by SLC5A8. Closed in the default model.
- retinoate [cytosol] => retinoate [extracellular]. MAR08721, no gene assigned. MetaNetX MNXR103426. Closed in the default model.
- 2-hydroxybutyrate [cytosol] + retinoate [extracellular] => 2-hydroxybutyrate [extracellular] + retinoate [cytosol]. MAR06013, encoded by SLC16A8 or SLC16A6 or SLC16A7 or SLC16A3 or SLC16A1 or SLC16A4 or SLC16A5. PMID 12739169. MetaNetX MNXR105994. Closed in the default model.
- retinoate [cytosol] => retinoate [endoplasmic reticulum]. MAR08722, no gene assigned. MetaNetX MNXR103426.
- propanoate [cytosol] + retinoate [extracellular] => propanoate [extracellular] + retinoate [cytosol]. MAR06044, encoded by SLC16A8 or SLC16A6 or SLC16A7 or SLC16A3 or SLC16A1 or SLC16A4 or SLC16A5. PMID 12739169. MetaNetX MNXR106025. Closed in the default model.
- (R)-3-hydroxybutanoate [cytosol] + propanoate [extracellular] => (R)-3-hydroxybutanoate [extracellular] + propanoate [cytosol]. MAR06045, encoded by SLC16A8 or SLC16A6 or SLC16A7 or SLC16A3 or SLC16A1 or SLC16A4 or SLC16A5. PMID 12739169. MetaNetX MNXR106026. Closed in the default model.
- propanoate [cytosol] + pyruvate [extracellular] => propanoate [extracellular] + pyruvate [cytosol]. MAR06017, encoded by SLC16A8 or SLC16A6 or SLC16A7 or SLC16A3 or SLC16A1 or SLC16A4 or SLC16A5. PMID 12739169. MetaNetX MNXR105998. Closed in the default model.
- propanoate [extracellular] => propanoate [cytosol]. Propionate Transport, Diffusion, no gene assigned. PMID 8135845. MetaNetX MNXR103094. Closed in the default model.
- propanoate [cytosol] => propanoate [mitochondria]. Propionate Transport, Diffusion, no gene assigned. PMID 8135845. MetaNetX MNXR103094. Closed in the default model.
- Na+ [extracellular] + propanoate [extracellular] => Na+ [cytosol] + propanoate [cytosol]. Propionate Transport by Smct1, encoded by SLC5A8. Closed in the default model.
- (R)-3-hydroxybutanoate [cytosol] + retinoate [extracellular] => (R)-3-hydroxybutanoate [extracellular] + retinoate [cytosol]. MAR06053, encoded by SLC16A8 or SLC16A6 or SLC16A7 or SLC16A3 or SLC16A1 or SLC16A4 or SLC16A5. PMID 12739169. MetaNetX MNXR106034. Closed in the default model.
- L-lactate [extracellular] + Na+ [extracellular] => L-lactate [cytosol] + Na+ [cytosol]. MAR08515, encoded by SLC5A8. Closed in the default model.
- L-lactate [cytosol] + urate [extracellular] => L-lactate [extracellular] + urate [cytosol]. MAR09622, encoded by SLC22A12.
- L-lactate [extracellular] + 15-Keto-Prostaglandin F2A [cytosol] <=> L-lactate [cytosol] + 15-Keto-Prostaglandin F2A [extracellular]. Transport of 15-Keto-Prostaglandin F2A, Lactate Antiport (EC 3.1.1.4), no gene assigned. PMID 11997326.
- H+ [cytosol] + L-lactate [cytosol] <=> H+ [mitochondria] + L-lactate [mitochondria]. MAR05411, encoded by SLC16A1. PMID 12811560, 18305372.
- H+ [cytosol] + L-lactate [cytosol] <=> H+ [peroxisome] + L-lactate [peroxisome]. MAR03007, encoded by SLC16A1. PMID 12739169, 18305372. MetaNetX MNXR101277.
- L-lactate [peroxisome] => L-lactate [cytosol]. Lactate Transport, no gene assigned. PMID 17173541. MetaNetX MNXR100999. Closed in the default model.
- L-lactate [cytosol] => L-lactate [mitochondria]. Transport of L-Lactate via Diffusion, Mitochondrial (EC 2.3.1.21), encoded by AQP9. PMID 12096044, 16126913, 9733774. MetaNetX MNXR100999. Closed in the default model.
- L-lactate [extracellular] + prostaglandin A2 [cytosol] <=> L-lactate [cytosol] + prostaglandin A2 [extracellular]. Transport of Prostaglandin A2, Lactate Antiport, no gene assigned. PMID 11997326.
- L-lactate [extracellular] + prostaglandin J2 [cytosol] <=> L-lactate [cytosol] + prostaglandin J2 [extracellular]. Transport of Prostaglandin J2, Lactate Antiport, no gene assigned. PMID 11997326.
- L-lactate [extracellular] + prostaglandin E3 [cytosol] <=> L-lactate [cytosol] + prostaglandin E3 [extracellular]. Transport of Prostaglandin E3, Lactate Antiport, no gene assigned. PMID 11997326.
- 6-oxo-prostaglandin F1alpha [cytosol] + L-lactate [extracellular] <=> L-lactate [cytosol] + 6-oxo-prostaglandin F1alpha [extracellular]. Transport of 6-Oxo-Prostaglandin F1Alpha, Lactate Antiport, no gene assigned. PMID 11997326.
- 15-deoxy-PGD2 [cytosol] + L-lactate [extracellular] <=> L-lactate [cytosol] + 15-deoxy-PGD2 [extracellular]. Transport of 15-Deoxy-Pgd2, Antiport with Lactate, no gene assigned. PMID 11997326.
- glutathionyl-leukotriene C4 [cytosol] + HCO3- [cytosol] + prostaglandin E3 [extracellular] => glutathionyl-leukotriene C4 [extracellular] + HCO3- [extracellular] + prostaglandin E3 [cytosol]. MAR06193, encoded by SLCO1B1. PMID 14579113, 11076396. MetaNetX MNXR106184. Closed in the default model.
- prostaglandin E3 [cytosol] => prostaglandin E3 [extracellular]. MAR06269, no gene assigned. PMID 12883891, 12856180, 11023036, 1554704, 18021224, 4553030, 793184, 8725559, 8781017, 12739169. MetaNetX MNXR106248. Closed in the default model.
- HCO3- [cytosol] + prostaglandin E3 [extracellular] + S-glutathionyl-2-4-dinitrobenzene [cytosol] => HCO3- [extracellular] + prostaglandin E3 [cytosol] + S-glutathionyl-2-4-dinitrobenzene [extracellular]. MAR06194, encoded by SLCO1B1. PMID 14579113, 11076396. MetaNetX MNXR106185. Closed in the default model.
- prostaglandin E3 [nucleus] <=> prostaglandin E3 [cytosol]. Transport of Prostaglandin E3, Intracellular, no gene assigned.
- HCO3- [cytosol] + prostaglandin E3 [extracellular] + S-glutathionyl-ethacrynic acid [cytosol] => HCO3- [extracellular] + prostaglandin E3 [cytosol] + S-glutathionyl-ethacrynic acid [extracellular]. MAR06195, encoded by SLCO1B1. PMID 14579113, 11076396. MetaNetX MNXR106186. Closed in the default model.
- GSH [cytosol] + HCO3- [cytosol] + prostaglandin E3 [extracellular] => GSH [extracellular] + HCO3- [extracellular] + prostaglandin E3 [cytosol]. MAR06234, encoded by SLCO2A1. PMID 11076394, 11076396, 14579113. MetaNetX MNXR106226. Closed in the default model.
- glutathionyl-leukotriene C4 [cytosol] + HCO3- [cytosol] + prostaglandin A2 [extracellular] => glutathionyl-leukotriene C4 [extracellular] + HCO3- [extracellular] + prostaglandin A2 [cytosol]. MAR06166, encoded by SLCO1B1. PMID 14579113, 11076396. MetaNetX MNXR106157. Closed in the default model.
- prostaglandin A2 [cytosol] => prostaglandin A2 [extracellular]. MAR06260, no gene assigned. PMID 12883891, 12856180, 11023036, 1554704, 18021224, 4553030, 793184, 8725559, 8781017, 12739169. MetaNetX MNXR106239. Closed in the default model.
- HCO3- [cytosol] + prostaglandin A2 [extracellular] + S-glutathionyl-2-4-dinitrobenzene [cytosol] => HCO3- [extracellular] + prostaglandin A2 [cytosol] + S-glutathionyl-2-4-dinitrobenzene [extracellular]. MAR06167, encoded by SLCO1B1. PMID 14579113, 11076396. MetaNetX MNXR106158. Closed in the default model.
- HCO3- [cytosol] + prostaglandin A2 [extracellular] + S-glutathionyl-ethacrynic acid [cytosol] => HCO3- [extracellular] + prostaglandin A2 [cytosol] + S-glutathionyl-ethacrynic acid [extracellular]. MAR06168, encoded by SLCO1B1. PMID 14579113, 11076396. MetaNetX MNXR106159. Closed in the default model.
- GSH [cytosol] + HCO3- [cytosol] + prostaglandin A2 [extracellular] => GSH [extracellular] + HCO3- [extracellular] + prostaglandin A2 [cytosol]. MAR06225, encoded by SLCO2A1. PMID 11076394, 11076396, 14579113. MetaNetX MNXR106217. Closed in the default model.
- ATP [cytosol] + H2O [cytosol] + urate [cytosol] => ADP [cytosol] + H+ [cytosol] + Pi [cytosol] + urate [extracellular]. MAR05446, encoded by ABCC4. PMID 16586096. Rhea 16462, 16461; MetaNetX MNXR105504.
- urate [extracellular] => urate [cytosol]. MAR09198, encoded by SLC2A9. Rhea 60369, 60368. Closed in the default model.
- 2 chloride [extracellular] + HCO3- [cytosol] => 2 chloride [cytosol] + HCO3- [extracellular]. MAR06532, encoded by SLC4A8 or SLC4A10 or SLC26A6.
- chloride [extracellular] + 2 HCO3- [cytosol] => chloride [cytosol] + 2 HCO3- [extracellular]. MAR06534, encoded by SLC26A8 or SLC26A7 or SLC26A2 or SLC26A9. Closed in the default model.
- chloride [extracellular] + 2 iodide [cytosol] => chloride [cytosol] + 2 iodide [extracellular]. MAR08671, encoded by SLC26A4. MetaNetX MNXR96768.
- iodide [extracellular] + Na+ [extracellular] => iodide [cytosol] + Na+ [cytosol]. MAR06989, encoded by SLC5A5. Closed in the default model.
- iodide [cytosol] => iodide [extracellular]. MAR07739, encoded by SLC5A8. MetaNetX MNXR100897. Closed in the default model.
- iodide [extracellular] + 2 Na+ [extracellular] => iodide [cytosol] + 2 Na+ [cytosol]. MAR08924, encoded by SLC5A5. MetaNetX MNXR101906. Closed in the default model.
- iodide [cytosol] <=> iodide [endoplasmic reticulum]. MAR06990, no gene assigned.
- alanine [extracellular] + chloride [extracellular] + 2 Na+ [extracellular] => alanine [cytosol] + chloride [cytosol] + 2 Na+ [cytosol]. MAR09591, encoded by SLC6A9 or SLC6A14. Closed in the default model.
- alanine [cytosol] + glycine [extracellular] <=> alanine [extracellular] + glycine [cytosol]. MAR05458, encoded by SLC7A5 or SLC7A10 or SLC3A2. PMID 14770309, 14770310. MetaNetX MNXR95691.
- alanine [extracellular] => alanine [cytosol]. MAR05077, encoded by (SLC7A8 and SLC3A2) or SLC7A2 or SLC7A5 or SLC36A1 or SLC7A10 or SLC7A1 or SLC43A1 or SLC7A7 or SLC7A3 or SLC43A2. PMID 12930836, 16288981, 911815, 10049700, 10574970, 11389679, 11557028, 11564694, 12824232, 14574404. MetaNetX MNXR95704. Closed in the default model.
- alanine [cytosol] + glutamine [extracellular] <=> alanine [extracellular] + glutamine [cytosol]. MAR05473, encoded by SLC7A5 or SLC7A10 or SLC3A2. PMID 14770309, 14770310. MetaNetX MNXR95689.
- alanine [extracellular] + Na+ [extracellular] => alanine [cytosol] + Na+ [cytosol]. MAR05305, encoded by SLC7A2 or SLC6A15 or SLC1A5 or SLC38A1 or SLC1A4 or SLC38A2 or SLC38A4 or SLC7A1 or SLC7A3 or SLC6A19 or SLC6A14. PMID 12845534, 10823827, 11452978, 15632147. MetaNetX MNXR95692. Closed in the default model.
- alanine [cytosol] + serine [extracellular] <=> alanine [extracellular] + serine [cytosol]. MAR05474, encoded by SLC7A5. PMID 14770309, 14770310. MetaNetX MNXR105516.
- alanine [extracellular] + H+ [cytosol] + 2 Na+ [extracellular] => alanine [cytosol] + H+ [extracellular] + 2 Na+ [cytosol]. MAR05307, encoded by SLC38A5 or SLC38A3. MetaNetX MNXR95705.
- alanine [cytosol] + methionine [extracellular] <=> alanine [extracellular] + methionine [cytosol]. MAR05475, encoded by SLC7A5. PMID 14770309, 14770310. MetaNetX MNXR105517.
- alanine [cytosol] + tryptophan [extracellular] <=> alanine [extracellular] + tryptophan [cytosol]. MAR05476, encoded by SLC7A5. PMID 14770309, 14770310. MetaNetX MNXR105518.
- alanine [cytosol] + phenylalanine [extracellular] <=> alanine [extracellular] + phenylalanine [cytosol]. MAR05477, encoded by SLC7A5. PMID 14770309, 14770310. MetaNetX MNXR105519.
- alanine [cytosol] + tyrosine [extracellular] <=> alanine [extracellular] + tyrosine [cytosol]. MAR05478, encoded by SLC7A5. PMID 14770309, 14770310. MetaNetX MNXR105520.
- alanine [cytosol] + cysteine [extracellular] <=> alanine [extracellular] + cysteine [cytosol]. MAR05479, encoded by SLC7A5. PMID 14770309, 14770310. MetaNetX MNXR105521.
- alanine [cytosol] + leucine [extracellular] <=> alanine [extracellular] + leucine [cytosol]. MAR05480, encoded by SLC7A5. PMID 14770309, 14770310. MetaNetX MNXR105522.
- alanine [cytosol] + proline [extracellular] <=> alanine [extracellular] + proline [cytosol]. MAR05481, encoded by SLC7A5. PMID 14770309, 14770310. MetaNetX MNXR105523.
- alanine [cytosol] + asparagine [extracellular] <=> alanine [extracellular] + asparagine [cytosol]. MAR05482, encoded by SLC7A5. PMID 14770309, 14770310. MetaNetX MNXR105524.
- alanine [cytosol] + valine [extracellular] <=> alanine [extracellular] + valine [cytosol]. MAR05483, encoded by SLC7A5. PMID 14770309, 14770310. MetaNetX MNXR105525.
- alanine [cytosol] + threonine [extracellular] <=> alanine [extracellular] + threonine [cytosol]. MAR05484, encoded by SLC7A5. PMID 14770309, 14770310. MetaNetX MNXR105526.
- alanine [cytosol] + homoserine [extracellular] <=> alanine [extracellular] + homoserine [cytosol]. MAR05485, encoded by SLC7A5. PMID 14770309, 14770310. MetaNetX MNXR105527.
- alanine [cytosol] + isoleucine [extracellular] <=> alanine [extracellular] + isoleucine [cytosol]. MAR05486, encoded by SLC7A5. PMID 14770309, 14770310. MetaNetX MNXR105528.
- alanine [extracellular] + glycine [cytosol] + Na+ [extracellular] => alanine [cytosol] + glycine [extracellular] + Na+ [cytosol]. MAR05602, encoded by SLC7A6 or SLC7A5. PMID 14770309, 14770310. MetaNetX MNXR105629.
- alanine [cytosol] + glycine [extracellular] + Na+ [extracellular] => alanine [extracellular] + glycine [cytosol] + Na+ [cytosol]. MAR05587, encoded by SLC7A6 or SLC7A5. PMID 14770309, 14770310. MetaNetX MNXR105614.
- alanine [extracellular] + glutamine [cytosol] + Na+ [extracellular] => alanine [cytosol] + glutamine [extracellular] + Na+ [cytosol]. MAR05603, encoded by SLC7A6 or SLC1A5. PMID 14770309, 14770310. MetaNetX MNXR95688.
- alanine [cytosol] + glutamine [extracellular] + Na+ [extracellular] => alanine [extracellular] + glutamine [cytosol] + Na+ [cytosol]. MAR05618, encoded by SLC7A6 or SLC1A5. PMID 14770309, 14770310. MetaNetX MNXR100246.
- alanine [extracellular] + Na+ [extracellular] + serine [cytosol] => alanine [cytosol] + Na+ [cytosol] + serine [extracellular]. MAR05604, encoded by SLC7A6 or SLC1A5 or SLC1A4. PMID 14770309, 14770310. MetaNetX MNXR95694.
- alanine [cytosol] + Na+ [extracellular] + serine [extracellular] => alanine [extracellular] + Na+ [cytosol] + serine [cytosol]. MAR05633, encoded by SLC7A6 or SLC1A5 or SLC1A4. PMID 14770309, 14770310. MetaNetX MNXR104330.
- alanine [extracellular] + methionine [cytosol] + Na+ [extracellular] => alanine [cytosol] + methionine [extracellular] + Na+ [cytosol]. MAR05605, encoded by SLC7A6 or SLC7A5. PMID 14770309, 14770310. MetaNetX MNXR105630.
- alanine [cytosol] + methionine [extracellular] + Na+ [extracellular] => alanine [extracellular] + methionine [cytosol] + Na+ [cytosol]. MAR05648, encoded by SLC7A6 or SLC7A5. PMID 14770309, 14770310. MetaNetX MNXR105660.
- alanine [extracellular] + Na+ [extracellular] + tryptophan [cytosol] => alanine [cytosol] + Na+ [cytosol] + tryptophan [extracellular]. MAR05606, encoded by SLC7A6 or SLC7A5. PMID 14770309, 14770310. MetaNetX MNXR105631.
- alanine [cytosol] + Na+ [extracellular] + tryptophan [extracellular] => alanine [extracellular] + Na+ [cytosol] + tryptophan [cytosol]. MAR05663, encoded by SLC7A6 or SLC7A5. PMID 14770309, 14770310. MetaNetX MNXR105675.
- alanine [extracellular] + Na+ [extracellular] + phenylalanine [cytosol] => alanine [cytosol] + Na+ [cytosol] + phenylalanine [extracellular]. MAR05607, encoded by SLC7A6 or SLC7A5. PMID 14770309, 14770310. MetaNetX MNXR105632.
- alanine [cytosol] + Na+ [extracellular] + phenylalanine [extracellular] => alanine [extracellular] + Na+ [cytosol] + phenylalanine [cytosol]. MAR05678, encoded by SLC7A6. PMID 14770309, 14770310. MetaNetX MNXR105690.
- alanine [extracellular] + Na+ [extracellular] + tyrosine [cytosol] => alanine [cytosol] + Na+ [cytosol] + tyrosine [extracellular]. MAR05608, encoded by SLC7A6 or SLC7A5. PMID 14770309, 14770310. MetaNetX MNXR105633.
- alanine [cytosol] + Na+ [extracellular] + tyrosine [extracellular] => alanine [extracellular] + Na+ [cytosol] + tyrosine [cytosol]. MAR05693, encoded by SLC7A6. PMID 14770309, 14770310. MetaNetX MNXR105705.
- alanine [extracellular] + cysteine [cytosol] + Na+ [extracellular] => alanine [cytosol] + cysteine [extracellular] + Na+ [cytosol]. MAR05609, encoded by SLC7A6 or SLC1A5 or SLC1A4. PMID 14770309, 14770310. MetaNetX MNXR95683.
- alanine [cytosol] + cysteine [extracellular] + Na+ [extracellular] => alanine [extracellular] + cysteine [cytosol] + Na+ [cytosol]. MAR05708, encoded by SLC7A6 or SLC1A5 or SLC1A4. PMID 14770309, 14770310. MetaNetX MNXR96987.
- alanine [extracellular] + leucine [cytosol] + Na+ [extracellular] => alanine [cytosol] + leucine [extracellular] + Na+ [cytosol]. MAR05610, encoded by SLC7A6 or SLC7A5. PMID 14770309, 14770310. MetaNetX MNXR105634.
- alanine [cytosol] + leucine [extracellular] + Na+ [extracellular] => alanine [extracellular] + leucine [cytosol] + Na+ [cytosol]. MAR05723, encoded by SLC7A6. PMID 14770309, 14770310. MetaNetX MNXR105730.
- alanine [extracellular] + Na+ [extracellular] + proline [cytosol] => alanine [cytosol] + Na+ [cytosol] + proline [extracellular]. MAR05611, encoded by SLC7A6 or SLC7A5. PMID 14770309, 14770310. MetaNetX MNXR105635.
- alanine [cytosol] + Na+ [extracellular] + proline [extracellular] => alanine [extracellular] + Na+ [cytosol] + proline [cytosol]. MAR05738, encoded by SLC7A6. PMID 14770309, 14770310. MetaNetX MNXR105745.
- alanine [extracellular] + asparagine [cytosol] + Na+ [extracellular] => alanine [cytosol] + asparagine [extracellular] + Na+ [cytosol]. MAR05612, encoded by SLC7A6 or SLC1A5. PMID 14770309, 14770310. MetaNetX MNXR95680.
- alanine [cytosol] + asparagine [extracellular] + Na+ [extracellular] => alanine [extracellular] + asparagine [cytosol] + Na+ [cytosol]. MAR05753, encoded by SLC7A6 or SLC1A5. PMID 14770309, 14770310. MetaNetX MNXR96052.
- alanine [extracellular] + Na+ [extracellular] + valine [cytosol] => alanine [cytosol] + Na+ [cytosol] + valine [extracellular]. MAR05613, encoded by SLC7A6 or SLC7A5. PMID 14770309, 14770310. MetaNetX MNXR105636.
- alanine [cytosol] + Na+ [extracellular] + valine [extracellular] => alanine [extracellular] + Na+ [cytosol] + valine [cytosol]. MAR05768, encoded by SLC7A6. PMID 14770309, 14770310. MetaNetX MNXR105770.
- alanine [extracellular] + Na+ [extracellular] + threonine [cytosol] => alanine [cytosol] + Na+ [cytosol] + threonine [extracellular]. MAR05614, encoded by SLC7A6 or SLC1A5 or SLC1A4. PMID 14770309, 14770310. MetaNetX MNXR95700.
- alanine [cytosol] + Na+ [extracellular] + threonine [extracellular] => alanine [extracellular] + Na+ [cytosol] + threonine [cytosol]. MAR05783, encoded by SLC7A6 or SLC1A5 or SLC1A4. PMID 14770309, 14770310. MetaNetX MNXR104835.
- alanine [extracellular] + homoserine [cytosol] + Na+ [extracellular] => alanine [cytosol] + homoserine [extracellular] + Na+ [cytosol]. MAR05615, encoded by SLC7A6 or SLC7A5. PMID 14770309, 14770310. MetaNetX MNXR105637.
- alanine [cytosol] + homoserine [extracellular] + Na+ [extracellular] => alanine [extracellular] + homoserine [cytosol] + Na+ [cytosol]. MAR05798, encoded by SLC7A6. PMID 14770309, 14770310. MetaNetX MNXR105795.
- alanine [extracellular] + isoleucine [cytosol] + Na+ [extracellular] => alanine [cytosol] + isoleucine [extracellular] + Na+ [cytosol]. MAR05616, encoded by SLC7A6 or SLC7A5. PMID 14770309, 14770310. MetaNetX MNXR105638.
- alanine [cytosol] + isoleucine [extracellular] + Na+ [extracellular] => alanine [extracellular] + isoleucine [cytosol] + Na+ [cytosol]. MAR05813, encoded by SLC7A6. PMID 14770309, 14770310. MetaNetX MNXR105810.
- alanine [extracellular] + lysine [cytosol] + Na+ [extracellular] => alanine [cytosol] + lysine [extracellular] + Na+ [cytosol]. MAR05832, encoded by SLC7A6. PMID 14770309, 14770310. MetaNetX MNXR105829.
- alanine [cytosol] + lysine [extracellular] => alanine [extracellular] + lysine [cytosol]. MAR05908, encoded by SLC7A9 and SLC7A6 and SLC3A1. PMID 14770309, 14770310. MetaNetX MNXR105904. Closed in the default model.
- alanine [extracellular] + arginine [cytosol] + Na+ [extracellular] => alanine [cytosol] + arginine [extracellular] + Na+ [cytosol]. MAR05833, encoded by SLC7A6. PMID 14770309, 14770310. MetaNetX MNXR105830.
- alanine [cytosol] + arginine [extracellular] => alanine [extracellular] + arginine [cytosol]. MAR05924, encoded by SLC7A9 and SLC7A6 and SLC3A1. PMID 14770309, 14770310. MetaNetX MNXR105920. Closed in the default model.
- alanine [extracellular] + Na+ [extracellular] + ornithine [cytosol] => alanine [cytosol] + Na+ [cytosol] + ornithine [extracellular]. MAR05834, encoded by SLC7A6. PMID 14770309, 14770310. MetaNetX MNXR105831.
- alanine [cytosol] + ornithine [extracellular] => alanine [extracellular] + ornithine [cytosol]. MAR05940, encoded by SLC7A9 and SLC7A6 and SLC3A1. PMID 14770309, 14770310. Closed in the default model.
- alanine [extracellular] + histidine [cytosol] + Na+ [extracellular] => alanine [cytosol] + histidine [extracellular] + Na+ [cytosol]. MAR05835, encoded by SLC7A6. PMID 14770309, 14770310. MetaNetX MNXR105832.
- alanine [cytosol] + histidine [extracellular] => alanine [extracellular] + histidine [cytosol]. MAR05956, encoded by SLC7A9 and SLC7A6 and SLC3A1. PMID 14770309, 14770310. MetaNetX MNXR105950. Closed in the default model.
- alanine [extracellular] + citrulline [cytosol] + Na+ [extracellular] => alanine [cytosol] + citrulline [extracellular] + Na+ [cytosol]. MAR05836, encoded by SLC7A6. PMID 14770309, 14770310. MetaNetX MNXR105833.
- alanine [cytosol] + citrulline [extracellular] => alanine [extracellular] + citrulline [cytosol]. MAR05972, encoded by SLC7A9 and SLC7A6 and SLC3A1. PMID 14770309, 14770310. MetaNetX MNXR105966. Closed in the default model.
- alanine [extracellular] + H+ [extracellular] => alanine [cytosol] + H+ [cytosol]. MAR06372, encoded by SLC36A1 or SLC36A4 or SLC36A3 or SLC36A2. PMID 12748860. MetaNetX MNXR95704. Closed in the default model.
- alanine [cytosol] => alanine [mitochondria]. MAR05113, encoded by SFXN1. PMID 30442778. MetaNetX MNXR95706.
- alanine [cytosol] => alanine [peroxisome]. MAR04790, no gene assigned. Closed in the default model.
- alanine [lysosome] + H+ [lysosome] <=> alanine [cytosol] + H+ [cytosol]. L-Alanine Reversible Transport via Proton Symport, Lysosomal, encoded by SLC36A1. PMID 11390972, 11959859. MetaNetX MNXR95704.
- alanine [cytosol] + cystine [extracellular] => alanine [extracellular] + cystine [cytosol]. Transport of L-Cystine in Exchange of L-Alanine by B0, +At Transporter, encoded by SLC7A9 and SLC3A1. PMID 10958334, 19184091, 18195088, 11546643. MetaNetX MNXR97011. Closed in the default model.
- alanine [extracellular] + H+ [cytosol] + Na+ [extracellular] => alanine [cytosol] + H+ [extracellular] + Na+ [cytosol]. MAR09605, encoded by SLC38A5.
- alanine [extracellular] + arginine [cytosol] + H+ [extracellular] => alanine [cytosol] + arginine [extracellular] + H+ [cytosol]. Transport of Alanine by Y+Lat1 Or Y+Lat2 with Symporter of H, encoded by (SLC7A6 and SLC3A2) or (SLC7A7 and SLC3A2). PMID 11546643, 18195088. MetaNetX MNXR95707.
- arginine [extracellular] => arginine [cytosol]. MAR05068, encoded by SLC7A2 or SLC38A4 or SLC7A1 or SLC7A3. PMID 17466261, 7718542, 10049700, 10072483, 10391915, 10574970, 11004451, 11311135, 11389679, 11557028, 11564694, 11742812, 11827462, 12117417, 12824232, 14574404, 14770310, 7690540, 9751058, 9759917, 12883891, 16288981, 1904693, 4424190, 6432599, 9868191, 15465786, 16082501. MetaNetX MNXR95951. Closed in the default model.
- arginine [cytosol] + lysine [extracellular] <=> arginine [extracellular] + lysine [cytosol]. MAR05578, encoded by SLC7A6 or SLC7A5 or SLC3A2. PMID 14770309, 14770310. MetaNetX MNXR95944.
- arginine [cytosol] + ornithine [extracellular] <=> arginine [extracellular] + ornithine [cytosol]. MAR05582, encoded by SLC7A6 or SLC7A5. PMID 14770309, 14770310. MetaNetX MNXR95946.
- arginine [cytosol] + histidine [extracellular] <=> arginine [extracellular] + histidine [cytosol]. MAR05583, encoded by SLC7A6 or SLC7A5. PMID 14770309, 14770310. MetaNetX MNXR105610.
- arginine [cytosol] + citrulline [extracellular] <=> arginine [extracellular] + citrulline [cytosol]. MAR05584, encoded by SLC7A6 or SLC7A5. PMID 14770309, 14770310. MetaNetX MNXR105611.
- arginine [extracellular] + glycine [cytosol] => arginine [cytosol] + glycine [extracellular]. MAR05923, encoded by SLC7A9 and SLC7A6 and SLC3A1. PMID 14770309, 14770310. MetaNetX MNXR105919. Closed in the default model.
- arginine [cytosol] + glycine [extracellular] + Na+ [extracellular] => arginine [extracellular] + glycine [cytosol] + Na+ [cytosol]. MAR05828, encoded by SLC7A6. PMID 14770309, 14770310. MetaNetX MNXR105825.
- arginine [extracellular] + glutamine [cytosol] => arginine [cytosol] + glutamine [extracellular]. MAR05925, encoded by SLC7A9 and SLC7A6 and SLC3A1. PMID 14770309, 14770310. MetaNetX MNXR105921. Closed in the default model.
- arginine [cytosol] + glutamine [extracellular] + Na+ [extracellular] => arginine [extracellular] + glutamine [cytosol] + Na+ [cytosol]. MAR05838, encoded by SLC7A6. PMID 14770309, 14770310. MetaNetX MNXR105835.
- arginine [extracellular] + serine [cytosol] => arginine [cytosol] + serine [extracellular]. MAR05926, encoded by SLC7A9 and SLC7A6 and SLC3A1. PMID 14770309, 14770310. MetaNetX MNXR105922. Closed in the default model.
- arginine [cytosol] + Na+ [extracellular] + serine [extracellular] => arginine [extracellular] + Na+ [cytosol] + serine [cytosol]. MAR05843, encoded by SLC7A6. PMID 14770309, 14770310. MetaNetX MNXR105839.
- arginine [extracellular] + methionine [cytosol] => arginine [cytosol] + methionine [extracellular]. MAR05927, encoded by SLC7A9 and SLC7A6 and SLC3A1. PMID 14770309, 14770310. MetaNetX MNXR105923. Closed in the default model.
- arginine [cytosol] + methionine [extracellular] + Na+ [extracellular] => arginine [extracellular] + methionine [cytosol] + Na+ [cytosol]. MAR05848, encoded by SLC7A6. PMID 14770309, 14770310. MetaNetX MNXR105844.
- arginine [extracellular] + tryptophan [cytosol] => arginine [cytosol] + tryptophan [extracellular]. MAR05928, encoded by SLC7A9 and SLC7A6 and SLC3A1. PMID 14770309, 14770310. MetaNetX MNXR105924. Closed in the default model.
- arginine [cytosol] + Na+ [extracellular] + tryptophan [extracellular] => arginine [extracellular] + Na+ [cytosol] + tryptophan [cytosol]. MAR05853, encoded by SLC7A6. PMID 14770309, 14770310. MetaNetX MNXR105849.
- arginine [extracellular] + phenylalanine [cytosol] => arginine [cytosol] + phenylalanine [extracellular]. MAR05929, encoded by SLC7A9 and SLC7A6 and SLC3A1. PMID 14770309, 14770310. MetaNetX MNXR105925. Closed in the default model.
- arginine [cytosol] + Na+ [extracellular] + phenylalanine [extracellular] => arginine [extracellular] + Na+ [cytosol] + phenylalanine [cytosol]. MAR05858, encoded by SLC7A6. PMID 14770309, 14770310. MetaNetX MNXR105854.
- arginine [extracellular] + tyrosine [cytosol] => arginine [cytosol] + tyrosine [extracellular]. MAR05930, encoded by SLC7A9 and SLC7A6 and SLC3A1. PMID 14770309, 14770310. MetaNetX MNXR105926. Closed in the default model.
- arginine [cytosol] + Na+ [extracellular] + tyrosine [extracellular] => arginine [extracellular] + Na+ [cytosol] + tyrosine [cytosol]. MAR05863, encoded by SLC7A6. PMID 14770309, 14770310. MetaNetX MNXR105859.
- arginine [extracellular] + cysteine [cytosol] => arginine [cytosol] + cysteine [extracellular]. MAR05931, encoded by SLC7A9 and SLC7A6 and SLC3A1. PMID 14770309, 14770310. MetaNetX MNXR105927. Closed in the default model.
- arginine [cytosol] + cysteine [extracellular] + Na+ [extracellular] => arginine [extracellular] + cysteine [cytosol] + Na+ [cytosol]. MAR05868, encoded by SLC7A6. PMID 14770309, 14770310. MetaNetX MNXR105864.
- arginine [extracellular] + leucine [cytosol] => arginine [cytosol] + leucine [extracellular]. MAR05932, encoded by SLC7A9 and SLC7A6 and SLC3A1. PMID 14770309, 14770310. MetaNetX MNXR105928. Closed in the default model.
- arginine [cytosol] + leucine [extracellular] + Na+ [extracellular] => arginine [extracellular] + leucine [cytosol] + Na+ [cytosol]. MAR05873, encoded by SLC7A6 or SLC7A7 or SLC3A2. PMID 14770309, 14770310. MetaNetX MNXR105869. Closed in the default model.
- arginine [extracellular] + proline [cytosol] => arginine [cytosol] + proline [extracellular]. MAR05933, encoded by SLC7A9 and SLC7A6 and SLC3A1. PMID 14770309, 14770310. MetaNetX MNXR105929. Closed in the default model.
- arginine [cytosol] + Na+ [extracellular] + proline [extracellular] => arginine [extracellular] + Na+ [cytosol] + proline [cytosol]. MAR05878, encoded by SLC7A6. PMID 14770309, 14770310. MetaNetX MNXR105874.
- arginine [extracellular] + asparagine [cytosol] => arginine [cytosol] + asparagine [extracellular]. MAR05934, encoded by SLC7A9 and SLC7A6 and SLC3A1. PMID 14770309, 14770310. MetaNetX MNXR105930. Closed in the default model.
- arginine [cytosol] + asparagine [extracellular] + Na+ [extracellular] => arginine [extracellular] + asparagine [cytosol] + Na+ [cytosol]. MAR05883, encoded by SLC7A6. PMID 14770309, 14770310. MetaNetX MNXR105879.
- arginine [extracellular] + valine [cytosol] => arginine [cytosol] + valine [extracellular]. MAR05935, encoded by SLC7A9 and SLC7A6 and SLC3A1. PMID 14770309, 14770310. MetaNetX MNXR105931. Closed in the default model.
- arginine [cytosol] + Na+ [extracellular] + valine [extracellular] => arginine [extracellular] + Na+ [cytosol] + valine [cytosol]. MAR05888, encoded by SLC7A6. PMID 14770309, 14770310. MetaNetX MNXR105884.
- arginine [extracellular] + threonine [cytosol] => arginine [cytosol] + threonine [extracellular]. MAR05936, encoded by SLC7A9 and SLC7A6 and SLC3A1. PMID 14770309, 14770310. MetaNetX MNXR105932. Closed in the default model.
- arginine [cytosol] + Na+ [extracellular] + threonine [extracellular] => arginine [extracellular] + Na+ [cytosol] + threonine [cytosol]. MAR05893, encoded by SLC7A6. PMID 14770309, 14770310. MetaNetX MNXR105889.
- arginine [extracellular] + homoserine [cytosol] => arginine [cytosol] + homoserine [extracellular]. MAR05937, encoded by SLC7A9 and SLC7A6 and SLC3A1. PMID 14770309, 14770310. MetaNetX MNXR105933. Closed in the default model.
- arginine [cytosol] + homoserine [extracellular] + Na+ [extracellular] => arginine [extracellular] + homoserine [cytosol] + Na+ [cytosol]. MAR05898, encoded by SLC7A6. PMID 14770309, 14770310. MetaNetX MNXR105894.
- arginine [extracellular] + isoleucine [cytosol] => arginine [cytosol] + isoleucine [extracellular]. MAR05938, encoded by SLC7A9 and SLC7A6 and SLC3A1. PMID 14770309, 14770310. MetaNetX MNXR105934. Closed in the default model.
- arginine [cytosol] + isoleucine [extracellular] + Na+ [extracellular] => arginine [extracellular] + isoleucine [cytosol] + Na+ [cytosol]. MAR05903, encoded by SLC7A6. PMID 14770309, 14770310. MetaNetX MNXR105899.
- arginine [extracellular] + Na+ [extracellular] => arginine [cytosol] + Na+ [cytosol]. MAR08629, encoded by SLC6A14. MetaNetX MNXR95955. Closed in the default model.
- arginine [cytosol] + lysine [mitochondria] + H+ [inner mitochondria] => arginine [mitochondria] + H+ [mitochondria] + lysine [cytosol]. MAR06299, encoded by SLC25A2. PMID 14598172. MetaNetX MNXR106275. Closed in the default model.
- arginine [mitochondria] + lysine [cytosol] + H+ [inner mitochondria] => arginine [cytosol] + H+ [mitochondria] + lysine [mitochondria]. MAR06300, encoded by SLC25A2. PMID 14598172. MetaNetX MNXR106279. Closed in the default model.
- arginine [cytosol] + ornithine [mitochondria] + H+ [inner mitochondria] => arginine [mitochondria] + H+ [mitochondria] + ornithine [cytosol]. MAR06308, encoded by SLC25A15 or SLC25A2. PMID 14598172. MetaNetX MNXR106283. Closed in the default model.
- arginine [mitochondria] + ornithine [cytosol] + H+ [inner mitochondria] => arginine [cytosol] + H+ [mitochondria] + ornithine [mitochondria]. MAR06307, encoded by SLC25A15 or SLC25A2. PMID 14598172. MetaNetX MNXR106280. Closed in the default model.
- arginine [cytosol] + histidine [mitochondria] + H+ [inner mitochondria] => arginine [mitochondria] + H+ [mitochondria] + histidine [cytosol]. MAR06310, encoded by SLC25A2. PMID 14598172. MetaNetX MNXR106286. Closed in the default model.